Microbial metabolism in diverse environments - Bifidobacterium angulatum
KEGG pathway bang01120
Organism: Bifidobacterium angulatum (Prokaryotes > Bacteria > Actinomycetota > Bifidobacterium)
The steps and any description are KEGG's general ones. This genome's genes are matched to them by orthology.
Class: Pathway map

Pentose phosphate pathway (Pentose phosphate cycle) (module M00004, complete in this genome):
(1) beta-D-Glucose 6-phosphate <=> D-Glucono-1,5-lactone 6-phosphate. beta-D-Glucose 6-phosphate + NADP+ <=> D-Glucono-1,5-lactone 6-phosphate + NADPH + H+ (R02736, EC 1.1.1.363, 1.1.1.49). Catalysed by glucose-6-phosphate 1-dehydrogenase: BBAG_0899. Alternatively: beta-D-Glucose 6-phosphate + NAD+ <=> D-Glucono-1,5-lactone 6-phosphate + NADH + H+ (R10907, EC 1.1.1.363). Catalysed by glucose-6-phosphate 1-dehydrogenase: BBAG_0899.
(2) D-Glucono-1,5-lactone 6-phosphate <=> 6-Phospho-D-gluconate. D-Glucono-1,5-lactone 6-phosphate + H2O <=> 6-Phospho-D-gluconate (R02035, EC 3.1.1.31). Catalysed by 6-phosphogluconolactonase: BBAG_0901.
(3) 6-Phospho-D-gluconate <=> D-Ribulose 5-phosphate. 6-Phospho-D-gluconate + NADP+ <=> D-Ribulose 5-phosphate + CO2 + NADPH + H+ (R01528, EC 1.1.1.44). Catalysed by 6-phosphogluconate dehydrogenase: BBAG_0912. Alternatively: 6-Phospho-D-gluconate + NAD+ <=> D-Ribulose 5-phosphate + CO2 + NADH + H+ (R10221, EC 1.1.1.343). Catalysed by 6-phosphogluconate dehydrogenase: BBAG_0912.
(4) D-Ribulose 5-phosphate <=> D-Xylulose 5-phosphate (R01529, EC 5.1.3.1). Catalysed by ribulose-phosphate 3-epimerase: BBAG_0830.
(5) From the product of step 3: D-Ribulose 5-phosphate <=> D-Ribose 5-phosphate. D-Ribose 5-phosphate <=> D-Ribulose 5-phosphate (R01056, EC 5.3.1.6). Catalysed by ribose 5-phosphate isomerase A: BBAG_1305.
(6) D-Ribose 5-phosphate + D-Xylulose 5-phosphate <=> Sedoheptulose 7-phosphate + D-Glyceraldehyde 3-phosphate. Sedoheptulose 7-phosphate + D-Glyceraldehyde 3-phosphate <=> D-Ribose 5-phosphate + D-Xylulose 5-phosphate (R01641, EC 2.2.1.1). Catalysed by transketolase: BBAG_0748.
(7) Sedoheptulose 7-phosphate + D-Glyceraldehyde 3-phosphate <=> D-Erythrose 4-phosphate + D-Fructose 6-phosphate (R08575, EC 2.2.1.2). Catalysed by transaldolase: BBAG_0747.
(8) D-Erythrose 4-phosphate + D-Xylulose 5-phosphate <=> D-Fructose 6-phosphate + D-Glyceraldehyde 3-phosphate. D-Fructose 6-phosphate + D-Glyceraldehyde 3-phosphate <=> D-Erythrose 4-phosphate + D-Xylulose 5-phosphate (R01067, EC 2.2.1.1). Catalysed by transketolase: BBAG_0748.
(9) D-Fructose 6-phosphate <=> alpha-D-Glucose 6-phosphate. alpha-D-Glucose 6-phosphate <=> D-Fructose 6-phosphate (R13199, EC 5.3.1.9). Catalysed by glucose-6-phosphate isomerase: BBAG_0203.
(10) alpha-D-Glucose 6-phosphate <=> beta-D-Glucose 6-phosphate (R02739, EC 5.3.1.9). Catalysed by glucose-6-phosphate isomerase: BBAG_0203.

Pentose phosphate pathway, archaea, fructose-6P => ribose-5P (module M00580, complete in this genome):
(1) D-Fructose 6-phosphate <=> D-arabino-Hex-3-ulose 6-phosphate. D-arabino-Hex-3-ulose 6-phosphate <=> D-Fructose 6-phosphate (R05339, EC 5.3.1.27). Catalysed by 6-phospho-3-hexuloisomerase: BBAG_0933.
(2) D-arabino-Hex-3-ulose 6-phosphate <=> D-Ribulose 5-phosphate. D-Ribulose 5-phosphate + Formaldehyde <=> D-arabino-Hex-3-ulose 6-phosphate (R05338, EC 4.1.2.43). Catalysed by 3-hexulose-6-phosphate synthase: BBAG_0932.
(3) D-Ribulose 5-phosphate <=> D-Ribose 5-phosphate. Reaction R01056 (BBAG_1305), as in step 5 of module M00004.

Phosphate acetyltransferase-acetate kinase pathway, acetyl-CoA => acetate (module M00579, complete in this genome):
(1) Acetyl-CoA <=> Acetyl phosphate. Acetyl-CoA + Orthophosphate <=> CoA + Acetyl phosphate (R00230, EC 2.3.1.8). Catalysed by phosphate acetyltransferase: BBAG_0982.
(2) Acetyl phosphate <=> Acetate. ATP + Acetate <=> ADP + Acetyl phosphate (R00315, EC 2.7.2.1). Catalysed by acetate kinase: BBAG_0981.

Reductive pentose phosphate cycle (Calvin cycle) (module M00165, partly present):
(1) CO2 + D-Ribulose 1,5-bisphosphate <=> 3-Phospho-D-glycerate. Reaction R00024. No gene is listed for this step.
(2) 3-Phospho-D-glycerate <=> 3-Phospho-D-glyceroyl phosphate. ATP + 3-Phospho-D-glycerate <=> ADP + 3-Phospho-D-glyceroyl phosphate (R01512, EC 2.7.2.3). Catalysed by phosphoglycerate kinase: BBAG_0741.
(3) 3-Phospho-D-glyceroyl phosphate <=> D-Glyceraldehyde 3-phosphate. D-Glyceraldehyde 3-phosphate + Orthophosphate + NAD+ <=> 3-Phospho-D-glyceroyl phosphate + NADH + H+ (R01061, EC 1.2.1.12). Catalysed by glyceraldehyde 3-phosphate dehydrogenase (phosphorylating): BBAG_0563.
(4) D-Glyceraldehyde 3-phosphate <=> Glycerone phosphate (R01015, EC 5.3.1.1). Catalysed by triosephosphate isomerase (TIM): BBAG_0742.
(5) D-Glyceraldehyde 3-phosphate + Glycerone phosphate <=> D-Fructose 1,6-bisphosphate. D-Fructose 1,6-bisphosphate <=> Glycerone phosphate + D-Glyceraldehyde 3-phosphate (R01068, EC 4.1.2.13). Catalysed by fructose-bisphosphate aldolase, class II: BBAG_1501.
(6) D-Fructose 1,6-bisphosphate <=> D-Fructose 6-phosphate. Reaction R00762. No gene is listed for this step.
(7) D-Fructose 6-phosphate + D-Glyceraldehyde 3-phosphate <=> D-Erythrose 4-phosphate + D-Xylulose 5-phosphate. Reaction R01067 (BBAG_0748), as in step 8 of module M00004.
(8) D-Erythrose 4-phosphate + Glycerone phosphate <=> Sedoheptulose 1,7-bisphosphate. Sedoheptulose 1,7-bisphosphate <=> Glycerone phosphate + D-Erythrose 4-phosphate (R01829, EC 4.1.2.13). Catalysed by fructose-bisphosphate aldolase, class II: BBAG_1501.
(9) From the product of step 7: D-Erythrose 4-phosphate + D-Fructose 6-phosphate <=> Sedoheptulose 7-phosphate + D-Glyceraldehyde 3-phosphate. Reaction R08575 (BBAG_0747), as in step 7 of module M00004.
(10) From the product of step 8: Sedoheptulose 1,7-bisphosphate <=> Sedoheptulose 7-phosphate. Reaction R01845. No gene is listed for this step.
(11) Sedoheptulose 7-phosphate + D-Glyceraldehyde 3-phosphate <=> D-Ribose 5-phosphate + D-Xylulose 5-phosphate. Reaction R01641 (BBAG_0748), as in step 6 of module M00004.
(12) D-Ribose 5-phosphate <=> D-Ribulose 5-phosphate. Reaction R01056 (BBAG_1305), as in step 5 of module M00004.
(13) From the product of step 11: D-Xylulose 5-phosphate <=> D-Ribulose 5-phosphate. Reaction R01529 (BBAG_0830), as in step 4 of module M00004.
(14) D-Ribulose 5-phosphate <=> D-Ribulose 1,5-bisphosphate. Reaction R01523. No gene is listed for this step.

Further reactions:
- Acetyl-CoA <=> Malonyl-CoA. ATP + Acetyl-CoA + HCO3- <=> ADP + Orthophosphate + Malonyl-CoA (R00742, EC 6.4.1.2). Catalysed by acetyl-CoA/propionyl-CoA/long-chain acyl-CoA carboxylase, biotin carboxylase, biotin carboxyl carrier protein: BBAG_0157.
- Propanoyl-CoA <=> (S)-Methylmalonyl-CoA. ATP + Propanoyl-CoA + HCO3- <=> ADP + Orthophosphate + (S)-Methylmalonyl-CoA (R01859, EC 6.4.1.3). Catalysed by propionyl-CoA carboxylase beta subunit: BBAG_0158; acetyl-CoA/propionyl-CoA/long-chain acyl-CoA carboxylase, biotin carboxylase, biotin carboxyl carrier protein: BBAG_0157.
- Succinate <=> Fumarate. Quinone + Succinate <=> Hydroquinone + Fumarate (R02164, EC 1.3.5.1). Catalysed by succinate dehydrogenase flavoprotein subunit: BBAG_0961; succinate dehydrogenase iron-sulfur subunit: BBAG_0962.
- Acetaldehyde <=> Acetyl-CoA. Acetaldehyde + CoA + NAD+ <=> Acetyl-CoA + NADH + H+ (R00228, EC 1.2.1.10). Catalysed by acetaldehyde dehydrogenase / alcohol dehydrogenase: BBAG_1345.
- Phosphoenolpyruvate <=> Oxaloacetate. Orthophosphate + Oxaloacetate <=> H2O + Phosphoenolpyruvate + CO2 (R00345, EC 4.1.1.31). Catalysed by phosphoenolpyruvate carboxylase: BBAG_1543.
- Succinate <=> Succinyl-CoA. ATP + Succinate + CoA <=> ADP + Orthophosphate + Succinyl-CoA (R00405, EC 6.2.1.5). Catalysed by succinyl-CoA synthetase alpha subunit: BBAG_0809; succinyl-CoA synthetase beta subunit: BBAG_0808.
- 2-Oxoglutarate <=> Isocitrate. Isocitrate + NADP+ <=> 2-Oxoglutarate + CO2 + NADPH + H+ (R00267, EC 1.1.1.42). Catalysed by isocitrate dehydrogenase: BBAG_0849.
- Isocitrate <=> cis-Aconitate. Isocitrate <=> cis-Aconitate + H2O (R01900, EC 4.2.1.3). Catalysed by aconitate hydratase: BBAG_0597.
- cis-Aconitate <=> Citrate. Citrate <=> cis-Aconitate + H2O (R01325, EC 4.2.1.3). Catalysed by aconitate hydratase: BBAG_0597.
- Oxaloacetate + Acetyl-CoA <=> Citrate. Citrate + CoA <=> Acetyl-CoA + H2O + Oxaloacetate (R00351, EC 2.3.3.1). Catalysed by citrate synthase: BBAG_0371.
- Isocitrate <=> Oxalosuccinate. Isocitrate + NADP+ <=> Oxalosuccinate + NADPH + H+ (R01899, EC 1.1.1.42). Catalysed by isocitrate dehydrogenase: BBAG_0849.
- Oxalosuccinate <=> 2-Oxoglutarate. Oxalosuccinate <=> 2-Oxoglutarate + CO2 (R00268, EC 1.1.1.42). Catalysed by isocitrate dehydrogenase: BBAG_0849.
- 2-Oxoglutarate <=> L-Glutamate. L-Glutamate + NADP+ + H2O <=> 2-Oxoglutarate + Ammonia + NADPH + H+ (R00248, EC 1.4.1.13, 1.4.1.4). Catalysed by glutamate dehydrogenase (NADP+): BBAG_1564; glutamate synthase (NADPH) large chain: BBAG_0782; glutamate synthase (NADPH) small chain: BBAG_0783.
- D-Glycerate <=> 2-Phospho-D-glycerate. D-Glycerate + ATP <=> 2-Phospho-D-glycerate + ADP (R08572, EC 2.7.1.165). Catalysed by glycerate 2-kinase: BBAG_1204.
- 2-Phospho-D-glycerate <=> Phosphoenolpyruvate. 2-Phospho-D-glycerate <=> Phosphoenolpyruvate + H2O (R00658, EC 4.2.1.11). Catalysed by enolase 1/2/3: BBAG_1066.
- Formate + Tetrahydrofolate <=> 10-Formyltetrahydrofolate. Tetrahydrofolate + Formate + ATP <=> ADP + Orthophosphate + 10-Formyltetrahydrofolate (R00943, EC 6.3.4.3). Catalysed by formate--tetrahydrofolate ligase: BBAG_0275.
- 10-Formyltetrahydrofolate <=> 5,10-Methenyltetrahydrofolate. 5,10-Methenyltetrahydrofolate + H2O <=> 10-Formyltetrahydrofolate + H+ (R01655, EC 3.5.4.9). Catalysed by methylenetetrahydrofolate dehydrogenase (NADP+) / methenyltetrahydrofolate cyclohydrolase: BBAG_1012.
- 5,10-Methenyltetrahydrofolate <=> 5,10-Methylenetetrahydrofolate. 5,10-Methylenetetrahydrofolate + NADP+ <=> 5,10-Methenyltetrahydrofolate + NADPH (R01220, EC 1.5.1.5). Catalysed by methylenetetrahydrofolate dehydrogenase (NADP+) / methenyltetrahydrofolate cyclohydrolase: BBAG_1012.
- 5,10-Methylenetetrahydrofolate <=> 5-Methyltetrahydrofolate. 5-Methyltetrahydrofolate + NAD+ <=> 5,10-Methylenetetrahydrofolate + NADH + H+ (R07168, EC 1.5.1.54). Catalysed by methylenetetrahydrofolate reductase (NADH): BBAG_0713.
- L-Aspartate <=> 4-Phospho-L-aspartate. ATP + L-Aspartate <=> ADP + 4-Phospho-L-aspartate (R00480, EC 2.7.2.4). Catalysed by aspartate kinase: BBAG_1368.
- 4-Phospho-L-aspartate <=> L-Aspartate 4-semialdehyde. L-Aspartate 4-semialdehyde + Orthophosphate + NADP+ <=> 4-Phospho-L-aspartate + NADPH + H+ (R02291, EC 1.2.1.11). Catalysed by aspartate-semialdehyde dehydrogenase: BBAG_1366.
- L-Ribulose 5-phosphate <=> D-Xylulose 5-phosphate (R05850, EC 5.1.3.4). Catalysed by L-ribulose-5-phosphate 4-epimerase: BBAG_0210.
- 2-Dehydro-3-deoxy-D-gluconate <=> 2-Dehydro-3-deoxy-6-phospho-D-gluconate. ATP + 2-Dehydro-3-deoxy-D-gluconate <=> ADP + 2-Dehydro-3-deoxy-6-phospho-D-gluconate (R01541, EC 2.7.1.45). Catalysed by 2-dehydro-3-deoxygluconokinase: BBAG_0931.
- (Z)-But-2-ene-1,2,3-tricarboxylate <=> (2S,3R)-3-Hydroxybutane-1,2,3-tricarboxylate. (2S,3R)-3-Hydroxybutane-1,2,3-tricarboxylate <=> (Z)-But-2-ene-1,2,3-tricarboxylate + H2O (R04425, EC 4.2.1.99). Catalysed by aconitate hydratase A / 2-methylisocitrate dehydratase: BBAG_0597.
- Ethylene glycol <=> Glycolaldehyde. Ethylene glycol + NAD+ <=> Glycolaldehyde + NADH + H+ (R01781, EC 1.1.1.77). Catalysed by lactaldehyde reductase: BBAG_1271.
- Pyruvate <=> Phosphoenolpyruvate. ATP + Pyruvate <=> ADP + Phosphoenolpyruvate (R00200, EC 2.7.1.40). Catalysed by pyruvate kinase: BBAG_1007.
- Pyruvate <=> Acetyl-CoA. Pyruvate + CoA + NAD+ <=> Acetyl-CoA + CO2 + NADH + H+ (R00209, EC 1.2.1.104). Catalysed by dihydrolipoyl dehydrogenase: BBAG_1110.
- Pyruvate <=> Acetyl-CoA. Acetyl-CoA + Formate <=> CoA + Pyruvate (R00212, EC 2.3.1.54). Catalysed by formate C-acetyltransferase: BBAG_0662.
- L-Glutamate <=> L-Glutamine. 2 L-Glutamate + NADP+ <=> L-Glutamine + 2-Oxoglutarate + NADPH + H+ (R00114, EC 1.4.1.13). Catalysed by glutamate synthase (NADPH) large chain: BBAG_0782; glutamate synthase (NADPH) small chain: BBAG_0783.
- 2-Oxoglutarate <=> Succinyl-CoA. 2-Oxoglutarate + CoA + NAD+ <=> Succinyl-CoA + CO2 + NADH + H+ (R08549, EC 1.2.1.105). Catalysed by dihydrolipoyl dehydrogenase: BBAG_1110.
- L-Glutamate <=> 4-Aminobutanoate. L-Glutamate <=> 4-Aminobutanoate + CO2 (R00261, EC 4.1.1.15). Catalysed by glutamate decarboxylase: BBAG_0476.
- L-Glutamate <=> L-Glutamyl-tRNA(Glu). tRNA(Glu) + L-Glutamate + ATP <=> L-Glutamyl-tRNA(Glu) + Diphosphate + AMP (R05578, EC 6.1.1.17). Catalysed by glutamyl-tRNA synthetase: BBAG_0282.
- 3-Phospho-D-glycerate <=> 3-Phosphonooxypyruvate. 3-Phospho-D-glycerate + NAD+ <=> 3-Phosphonooxypyruvate + NADH + H+ (R01513, EC 1.1.1.95). Catalysed by D-3-phosphoglycerate dehydrogenase / 2-oxoglutarate reductase: BBAG_0498.
- D-Fructose 6-phosphate <=> D-Erythrose 4-phosphate. D-Fructose 6-phosphate + Orthophosphate <=> Acetyl phosphate + D-Erythrose 4-phosphate + H2O (R00761, EC 4.1.2.22). Catalysed by xylulose-5-phosphate/fructose-6-phosphate phosphoketolase: BBAG_0983.
- D-Ribose 5-phosphate <=> 5-Phospho-alpha-D-ribose 1-diphosphate. ATP + D-Ribose 5-phosphate <=> AMP + 5-Phospho-alpha-D-ribose 1-diphosphate (R01049, EC 2.7.6.1). Catalysed by ribose-phosphate pyrophosphokinase: BBAG_0979, BBAG_1419.
- 2-Phospho-D-glycerate <=> 3-Phospho-D-glycerate (R01518, EC 5.4.2.11). Catalysed by 2,3-bisphosphoglycerate-dependent phosphoglycerate mutase: BBAG_1288.
- alpha-D-Glucose 6-phosphate <=> beta-D-Fructose 6-phosphate (R02740, EC 5.3.1.9). Catalysed by glucose-6-phosphate isomerase: BBAG_0203.
- L-Aspartate 4-semialdehyde <=> (2S,4S)-4-Hydroxy-2,3,4,5-tetrahydrodipicolinate. L-Aspartate 4-semialdehyde + Pyruvate <=> (2S,4S)-4-Hydroxy-2,3,4,5-tetrahydrodipicolinate + H2O (R10147, EC 4.3.3.7). Catalysed by 4-hydroxy-tetrahydrodipicolinate synthase: BBAG_0463.
- Ammonia <=> L-Glutamine. ATP + L-Glutamate + Ammonia <=> ADP + Orthophosphate + L-Glutamine (R00253, EC 6.3.1.2). Catalysed by glutamine synthetase: BBAG_0496, BBAG_1112.
- O-Succinyl-L-homoserine + Hydrogen sulfide <=> L-Homocysteine + Succinate (R01288, EC 2.5.1.48). Catalysed by cystathionine gamma-synthase: BBAG_0434.
- D-Glucose 1-phosphate <=> UDP-glucose. UTP + D-Glucose 1-phosphate <=> Diphosphate + UDP-glucose (R00289, EC 2.7.7.9). Catalysed by UTP--glucose-1-phosphate uridylyltransferase: BBAG_0815.
- O-Phospho-L-serine <=> L-Serine. O-Phospho-L-serine + H2O <=> L-Serine + Orthophosphate (R00582, EC 3.1.3.3). Catalysed by phosphoserine phosphatase: BBAG_0450.
- Ethanol <=> Acetaldehyde. Ethanol + NAD+ <=> Acetaldehyde + NADH + H+ (R00754, EC 1.1.1.1). Catalysed by acetaldehyde dehydrogenase / alcohol dehydrogenase: BBAG_1345.
- D-Fructose 1-phosphate <=> Glycerone phosphate. D-Fructose 1-phosphate <=> Glycerone phosphate + D-Glyceraldehyde (R02568, EC 4.1.2.13). Catalysed by fructose-bisphosphate aldolase, class II: BBAG_1501.
- alpha-D-Glucose <=> beta-D-Glucose (R01602, EC 5.1.3.3). Catalysed by aldose 1-epimerase: BBAG_0560.
- beta-D-Glucose <=> beta-D-Glucose 6-phosphate. Polyphosphate + beta-D-Glucose <=> Polyphosphate + beta-D-Glucose 6-phosphate (R02187, EC 2.7.1.63). Catalysed by polyphosphate glucokinase: BBAG_1133.
- alpha-D-Glucose <=> alpha-D-Glucose 6-phosphate. Polyphosphate + alpha-D-Glucose <=> Polyphosphate + alpha-D-Glucose 6-phosphate (R02189, EC 2.7.1.63). Catalysed by polyphosphate glucokinase: BBAG_1133.
- D-Glucose 1-phosphate <=> alpha-D-Glucose 6-phosphate (R00959, EC 5.4.2.2). Catalysed by phosphoglucomutase: BBAG_1303.
- Butanal <=> Butanoyl-CoA. Butanal + CoA + NAD+ <=> Butanoyl-CoA + NADH + H+ (R01172, EC 1.2.1.10). Catalysed by acetaldehyde dehydrogenase / alcohol dehydrogenase: BBAG_1345.
- Benzoyl phosphate <=> Benzoate. Benzoyl phosphate + H2O <=> Benzoate + Orthophosphate (R01421, EC 3.6.1.7). Catalysed by acylphosphatase: BBAG_1435.
- Pyridoxine <=> Pyridoxal. Pyridoxine + NADP+ <=> Pyridoxal + NADPH + H+ (R01708, EC 1.1.1.65). Catalysed by pyridoxine 4-dehydrogenase: BBAG_0292, BBAG_1423.
- L-Homoserine <=> O-Phospho-L-homoserine. ATP + L-Homoserine <=> ADP + O-Phospho-L-homoserine (R01771, EC 2.7.1.39). Catalysed by homoserine kinase: BBAG_0125.
- O-Phospho-L-homoserine <=> L-Threonine. O-Phospho-L-homoserine + H2O <=> L-Threonine + Orthophosphate (R01466, EC 4.2.3.1). Catalysed by threonine synthase: BBAG_1077.
- L-Threonine <=> Glycine. L-Threonine <=> Glycine + Acetaldehyde (R00751, EC 4.1.2.48). Catalysed by threonine aldolase: BBAG_0482.
- L-Homoserine <=> L-Aspartate 4-semialdehyde. L-Homoserine + NAD+ <=> L-Aspartate 4-semialdehyde + NADH + H+ (R01773, EC 1.1.1.3). Catalysed by homoserine dehydrogenase: BBAG_0124.
- L-Homoserine <=> L-Aspartate 4-semialdehyde. L-Homoserine + NADP+ <=> L-Aspartate 4-semialdehyde + NADPH + H+ (R01775, EC 1.1.1.3). Catalysed by homoserine dehydrogenase: BBAG_0124.
- L-Homoserine <=> O-Succinyl-L-homoserine. Succinyl-CoA + L-Homoserine <=> CoA + O-Succinyl-L-homoserine (R01777, EC 2.3.1.46). Catalysed by homoserine O-succinyltransferase/O-acetyltransferase: BBAG_0105.
- (S)-Lactate <=> Pyruvate. (S)-Lactate + NAD+ <=> Pyruvate + NADH + H+ (R00703, EC 1.1.1.27). Catalysed by L-lactate dehydrogenase: BBAG_0744, BBAG_1145.
- N-Succinyl-LL-2,6-diaminoheptanedioate <=> LL-2,6-Diaminoheptanedioate. N-Succinyl-LL-2,6-diaminoheptanedioate + H2O <=> Succinate + LL-2,6-Diaminoheptanedioate (R02734, EC 3.5.1.18). Catalysed by succinyl-diaminopimelate desuccinylase: BBAG_0130.
- LL-2,6-Diaminoheptanedioate <=> meso-2,6-Diaminoheptanedioate (R02735, EC 5.1.1.7). Catalysed by diaminopimelate epimerase: BBAG_0389.
- meso-2,6-Diaminoheptanedioate <=> L-Lysine. meso-2,6-Diaminoheptanedioate <=> L-Lysine + CO2 (R00451, EC 4.1.1.20). Catalysed by diaminopimelate decarboxylase: BBAG_0123.
- 2-Carboxy-2,5-dihydro-5-oxofuran-2-acetate <=> 2-Oxo-2,3-dihydrofuran-5-acetate. 2-Carboxy-2,5-dihydro-5-oxofuran-2-acetate <=> 2-Oxo-2,3-dihydrofuran-5-acetate + CO2 (R03470, EC 4.1.1.44). Catalysed by 4-carboxymuconolactone decarboxylase: BBAG_0733.
- O-Phospho-L-serine <=> 3-Phosphonooxypyruvate. O-Phospho-L-serine + 2-Oxoglutarate <=> 3-Phosphonooxypyruvate + L-Glutamate (R04173, EC 2.6.1.52). Catalysed by phosphoserine aminotransferase: BBAG_1282.
- 2,3,4,5-Tetrahydrodipicolinate <=> (2S,4S)-4-Hydroxy-2,3,4,5-tetrahydrodipicolinate. 2,3,4,5-Tetrahydrodipicolinate + NAD+ + H2O <=> (2S,4S)-4-Hydroxy-2,3,4,5-tetrahydrodipicolinate + NADH + H+ (R04198, EC 1.17.1.8). Catalysed by 4-hydroxy-tetrahydrodipicolinate reductase: BBAG_0462.
- 2,3,4,5-Tetrahydrodipicolinate <=> (2S,4S)-4-Hydroxy-2,3,4,5-tetrahydrodipicolinate. 2,3,4,5-Tetrahydrodipicolinate + NADP+ + H2O <=> (2S,4S)-4-Hydroxy-2,3,4,5-tetrahydrodipicolinate + NADPH + H+ (R04199, EC 1.17.1.8). Catalysed by 4-hydroxy-tetrahydrodipicolinate reductase: BBAG_0462.
- 2,3,4,5-Tetrahydrodipicolinate <=> N-Succinyl-2-L-amino-6-oxoheptanedioate. Succinyl-CoA + 2,3,4,5-Tetrahydrodipicolinate + H2O <=> CoA + N-Succinyl-2-L-amino-6-oxoheptanedioate (R04365, EC 2.3.1.117). Catalysed by 2,3,4,5-tetrahydropyridine-2,6-dicarboxylate N-succinyltransferase: BBAG_0372.
- N-Succinyl-LL-2,6-diaminoheptanedioate <=> N-Succinyl-2-L-amino-6-oxoheptanedioate. N-Succinyl-LL-2,6-diaminoheptanedioate + 2-Oxoglutarate <=> N-Succinyl-2-L-amino-6-oxoheptanedioate + L-Glutamate (R04475, EC 2.6.1.17). Catalysed by acetylornithine/N-succinyldiaminopimelate aminotransferase: BBAG_0766, BBAG_1099.
- Chloroacetic acid <=> Glycolate. Chloroacetic acid + H2O <=> Glycolate + Hydrochloric acid (R05287, EC 3.8.1.2). Catalysed by 2-haloacid dehalogenase: BBAG_0723.
- trans-3-Chloro-2-propene-1-ol <=> trans-3-Chloroallyl aldehyde. trans-3-Chloro-2-propene-1-ol + NAD+ <=> trans-3-Chloroallyl aldehyde + NADH + H+ (R05233, EC 1.1.1.1). Catalysed by acetaldehyde dehydrogenase / alcohol dehydrogenase: BBAG_1345.
- cis-3-Chloro-2-propene-1-ol <=> cis-3-Chloroallyl aldehyde. cis-3-Chloro-2-propene-1-ol + NAD+ <=> cis-3-Chloroallyl aldehyde + NADH + H+ (R05234, EC 1.1.1.1). Catalysed by acetaldehyde dehydrogenase / alcohol dehydrogenase: BBAG_1345.
- 1-Hydroxymethylnaphthalene <=> 1-Naphthaldehyde. 1-Hydroxymethylnaphthalene + NAD+ <=> 1-Naphthaldehyde + NADH + H+ (R06917, EC 1.1.1.1). Catalysed by acetaldehyde dehydrogenase / alcohol dehydrogenase: BBAG_1345.
- (2-Naphthyl)methanol <=> 2-Naphthaldehyde. (2-Naphthyl)methanol + NAD+ <=> 2-Naphthaldehyde + NADH + H+ (R06927, EC 1.1.1.1). Catalysed by acetaldehyde dehydrogenase / alcohol dehydrogenase: BBAG_1345.

Modules complete in this genome:
- Pentose phosphate pathway (Pentose phosphate cycle) (M00004)
- Pentose phosphate pathway, oxidative phase, glucose-6P => ribulose-5P (M00006)
- Pentose phosphate pathway, non-oxidative phase, fructose-6P => ribose-5P (M00007)
- Phosphate acetyltransferase-acetate kinase pathway, acetyl-CoA => acetate (M00579)
- Pentose phosphate pathway, archaea, fructose-6P => ribose-5P (M00580)
